Transport, Inner Membrane in an organism or community that the file does not name (part 2 of 3)
Subsystem of SRR9220658.asm1 (Gibbons-Lab/2021_microbiome_course_data), a genome-scale metabolic model of an organism or community that the file does not name. It holds 401 reactions and 327 genes.
The model file names no subsystems; reactions are grouped by the subsystem or pathway that their identifiers have in BiGG, VMH, KEGG or MetaCyc, so a group may be only a fragment of its pathway.

146. D-glucarate transport via proton symport, reversible (periplasm) (GLCRt2rpp)
   D-Glucarate [periplasm] + H+ [periplasm] => D-Glucarate [cytosol] + H+ [cytosol]
   Genes: k141_123_112 or k141_145_209 or k141_82_27 or k141_96_2
   MetaNetX MNXR100221

147. D-glucuronate transport via proton symport, reversible (periplasm) (GLCURt2rpp)
   D-Glucuronate [periplasm] + H+ [periplasm] => D-Glucuronate [cytosol] + H+ [cytosol]
   Genes: k141_123_82 or k141_167_38 or (k141_145_20 and k141_145_22)
   Rhea 28955, 28956; MetaNetX MNXR100234

148. D-glucose transport via ABC system (periplasm) (GLCabcpp), EC 3.6.3.17
   ATP [cytosol] + D-Glucose [periplasm] + H2O [cytosol] => ADP [cytosol] + D-Glucose [cytosol] + H+ [cytosol] + Phosphate [cytosol]
   Genes: (k141_63_103 and k141_63_104) or (k141_96_101 and k141_96_102 and k141_96_103)
   MetaNetX MNXR100236

149. D-glucose transport in via proton symport (periplasm) (GLCt2pp)
   D-Glucose [periplasm] + H+ [periplasm] => D-Glucose [cytosol] + H+ [cytosol]
   Genes: k141_145_35
   MetaNetX MNXR100238

150. L-glutamine transport via ABC system (periplasm) (GLNabcpp), EC 3.6.3.21
   ATP [cytosol] + L-Glutamine [periplasm] + H2O [cytosol] => ADP [cytosol] + L-Glutamine [cytosol] + H+ [cytosol] + Phosphate [cytosol]
   Genes: (k141_123_248 and k141_93_304) or (k141_209_5 and k141_209_6 and k141_209_7)
   Rhea 29895, 29896; MetaNetX MNXR100258

151. L-glutamate transport via ABC system (periplasm) (GLUabcpp), EC 3.6.3.21
   ATP [cytosol] + L-Glutamate [periplasm] + H2O [cytosol] => ADP [cytosol] + L-Glutamate [cytosol] + H+ [cytosol] + Phosphate [cytosol]
   Genes: (k141_118_79 and k141_118_80 and k141_118_81 and k141_118_82) or (k141_123_245 and k141_123_246 and k141_123_247 and k141_123_248)
   Rhea 29035, 29036; MetaNetX MNXR100299

152. 4-aminobutyrate/glutamate antiport (periplasm) (GLUABUTt7pp)
   4-Aminobutanoate [cytosol] + L-Glutamate [periplasm] <=> 4-Aminobutanoate [periplasm] + L-Glutamate [cytosol]
   Genes: k141_32_2
   Rhea 28919, 28920; MetaNetX MNXR100276

153. 4-aminobutyrate transport in via proton symport (periplasm) (ABUTt2pp)
   4-Aminobutanoate [periplasm] + H+ [periplasm] => 4-Aminobutanoate [cytosol] + H+ [cytosol]
   Genes: k141_145_335
   Rhea 28915, 28916; MetaNetX MNXR94994

154. L-glutamate transport via proton symport, reversible (periplasm) (GLUt2rpp)
   L-Glutamate [periplasm] + H+ [periplasm] => L-Glutamate [cytosol] + H+ [cytosol]
   Genes: k141_145_20 or k141_169_72
   MetaNetX MNXR100300

155. Na+/glutamate symport (periplasm) (GLUt4pp)
   L-Glutamate [periplasm] + Sodium [periplasm] => L-Glutamate [cytosol] + Sodium [cytosol]
   Genes: k141_113_4 or k141_145_20
   Rhea 29031, 29032; MetaNetX MNXR100285

156. Glyceraldehyde facilitated diffusion (periplasm) (GLYALDtpp)
   D-Glyceraldehyde [periplasm] <=> D-Glyceraldehyde [cytosol]
   Genes: k141_167_94
   MetaNetX MNXR100311

157. Sn-Glycerol 2-phosphate transport via ABC system (periplasm) (GLYC2Pabcpp)
   ATP [cytosol] + Glycerol 2-phosphate [periplasm] + H2O [cytosol] => ADP [cytosol] + Glycerol 2-phosphate [cytosol] + H+ [cytosol] + Phosphate [cytosol]
   Genes: k141_63_101 and k141_63_102 and k141_63_103 and k141_63_104
   Rhea 34759, 34760; MetaNetX MNXR100318

158. Sn-Glycerol 3-phosphate transport via ABC system (periplasm) (GLYC3Pabcpp), EC 3.6.3.20
   ATP [cytosol] + Glycerol 3-phosphate [periplasm] + H2O [cytosol] => ADP [cytosol] + Glycerol 3-phosphate [cytosol] + H+ [cytosol] + Phosphate [cytosol]
   Genes: k141_63_101 and k141_63_102 and k141_63_103 and k141_63_104
   Rhea 21668, 21669; MetaNetX MNXR100320

159. Glycerol-3-phosphate : phosphate antiporter (periplasm) (GLYC3Pt6pp)
   Glycerol 3-phosphate [periplasm] + Phosphate [cytosol] => Glycerol 3-phosphate [cytosol] + Phosphate [periplasm]
   Genes: k141_96_9
   Rhea 29015, 29016; MetaNetX MNXR100321

160. D-glycerate transport via proton symport, reversible (periplasm) (GLYCAt2rpp)
   (R)-Glycerate [periplasm] + H+ [periplasm] => (R)-Glycerate [cytosol] + H+ [cytosol]
   Genes: k141_123_112 or k141_145_209
   MetaNetX MNXR100322

161. Glycolate transport via proton symport, reversible (periplasm) (GLYCLTt2rpp)
   Glycolate [periplasm] + H+ [periplasm] => Glycolate [cytosol] + H+ [cytosol]
   Genes: k141_137_37 or k141_39_58
   Rhea 29411, 29412; MetaNetX MNXR100334

162. Glycolate transport via sodium symport (periplasm) (GLYCLTt4pp)
   Glycolate [periplasm] + Sodium [periplasm] => Glycolate [cytosol] + Sodium [cytosol]
   Genes: k141_169_62
   MetaNetX MNXR100335

163. Glycerol transport via channel (periplasm) (GLYCtpp)
   Glycerol [cytosol] <=> Glycerol [periplasm]
   Genes: k141_167_94 (can also be spontaneous)
   Rhea 29675, 29676; MetaNetX MNXR100343

164. Guanine transport in via proton symport (periplasm) (GUAt2pp)
   Guanine [periplasm] + H+ [periplasm] => Guanine [cytosol] + H+ [cytosol]
   Genes: k141_113_3 or k141_144_17 or k141_145_98 or k141_82_49
   MetaNetX MNXR100466

165. Guanine transport via diffusion (periplasm) (GUAtpp)
   Guanine [periplasm] <=> Guanine [cytosol]
   Genes: k141_113_3 or k141_145_101 or k141_169_59
   MetaNetX MNXR100465

166. H2O transport via diffusion (periplasm) (H2Otpp)
   H2O [periplasm] <=> H2O [cytosol]
   Genes: k141_209_80 (can also be spontaneous)
   Rhea 29667, 29668; MetaNetX MNXR98641

167. Hydrogen transport diffusion (periplasm) (H2tpp)
   Hydrogen [periplasm] <=> Hydrogen [cytosol]
   Genes: (k141_146_192 and k141_161_95) (can also be spontaneous)
   MetaNetX MNXR100495

168. S 3 Hydroxyacetylthio acid transport diffusion C40   periplasm (HAT40tpp)
   3 Hydroxy 4 acetylthiobutanoic acid [periplasm] <=> 3 Hydroxy 4 acetylthiobutanoic acid [cytosol]

169. 3-hydroxycinnamic acid transport via proton symport, reversible (periplasm) (HCINNMt2rpp)
   3-hydroxycinnamic acid [periplasm] + H+ [periplasm] => 3-hydroxycinnamic acid [cytosol] + H+ [cytosol]
   Genes: k141_203_134
   MetaNetX MNXR100570

170. Hexanoate transport via proton symport, reversible (periplasm) (HEXt2rpp)
   H+ [periplasm] + Hexanoate (n-C6:0) [periplasm] => H+ [cytosol] + Hexanoate (n-C6:0) [cytosol]
   Genes: k141_96_28
   MetaNetX MNXR100622

171. L-histidine transport via ABC system (periplasm) (HISabcpp), EC 3.6.3.21
   ATP [cytosol] + H2O [cytosol] + L-Histidine [periplasm] => ADP [cytosol] + H+ [cytosol] + L-Histidine [cytosol] + Phosphate [cytosol]
   Genes: (k141_123_245 and k141_123_246 and k141_123_247 and k141_123_248) or (k141_146_166 and k141_146_167 and k141_146_168 and k141_146_169) or (k141_203_162 and k141_63_100 and k141_63_98 and k141_63_99)
   Rhea 29891, 29892; MetaNetX MNXR100644

172. L-histidine reversible transport via proton symport (periplasm) (HISt2rpp)
   H+ [periplasm] + L-Histidine [periplasm] => H+ [cytosol] + L-Histidine [cytosol]
   Genes: k141_168_275 or k141_63_80
   Rhea 37047, 37048; MetaNetX MNXR100645

173. L-homoserineserine efflux via proton symport (HOMt2pp)
   H+ [periplasm] + L-Homoserine [cytosol] => H+ [cytosol] + L-Homoserine [periplasm]
   Genes: k141_184_25 or k141_209_9
   Rhea 29003, 29004; MetaNetX MNXR100676

174. 3-(3-hydroxyphenyl)propionate transport via proton symport, reversible (periplasm) (HPPPNt2rpp)
   3-(3-hydroxy-phenyl)propionate [periplasm] + H+ [periplasm] => 3-(3-hydroxy-phenyl)propionate [cytosol] + H+ [cytosol]
   Genes: k141_203_134
   Rhea 28907, 28908; MetaNetX MNXR100696

175. Hypoxanthine transport in via proton symport (periplasm) (HXANt2pp)
   H+ [periplasm] + Hypoxanthine [periplasm] => H+ [cytosol] + Hypoxanthine [cytosol]
   Genes: k141_144_17 or k141_82_49
   MetaNetX MNXR100748

176. Hypoxanthine transport (periplasm) (HYXNtpp)
   Hypoxanthine [periplasm] <=> Hypoxanthine [cytosol]
   Genes: k141_145_101 or k141_169_59
   MetaNetX MNXR100749

177. Isocitrate transport in via proton symport (ICITt_kt)
   H+ [periplasm] + Isocitrate [periplasm] => H+ [cytosol] + Isocitrate [cytosol]
   Genes: k141_93_376
   MetaNetX MNXR100787

178. L-idonate transport via proton symport, reversible (periplasm) (IDONt2rpp), EC 3.6.3
   H+ [periplasm] + L-Idonate [periplasm] => H+ [cytosol] + L-Idonate [cytosol]
   Genes: k141_191_9
   Rhea 29571, 29572; MetaNetX MNXR100803

179. Indole transport via proton symport, irreversible (periplasm) (INDOLEt2pp)
   H+ [periplasm] + Indole [periplasm] => H+ [cytosol] + Indole [cytosol]
   Genes: k141_203_31 or (k141_123_241 and k141_123_242) or (k141_123_241 and k141_123_28) or (k141_203_31 and k141_63_5) or (k141_123_241 and k141_123_242 and k141_123_28)
   Rhea 29227, 29228; MetaNetX MNXR100835

180. Indole transport via proton symport, reversible (periplasm) (INDOLEt2rpp)
   H+ [periplasm] + Indole [periplasm] => H+ [cytosol] + Indole [cytosol]
   Genes: k141_123_146
   Rhea 29227, 29228; MetaNetX MNXR100835

181. Na+/myo-inositol symporter (periplasm) (INOSTt4pp)
   Myo-Inositol [periplasm] + Sodium [periplasm] => Myo-Inositol [cytosol] + Sodium [cytosol]
   Genes: k141_82_16
   MetaNetX MNXR100840

182. Isethionate transport via ABC system (periplasm) (ISETACabcpp)
   ATP [cytosol] + H2O [cytosol] + Isethionic acid [periplasm] => ADP [cytosol] + H+ [cytosol] + Isethionic acid [cytosol] + Phosphate [cytosol]
   Genes: k141_161_124 or k141_203_125 or (k141_161_124 and k141_161_127) or (k141_203_124 and k141_203_125) or (k141_161_124 and k141_161_126 and k141_161_127) or (k141_203_124 and k141_203_125 and k141_203_126)
   MetaNetX MNXR100880

183. L-alanyl-D-glutamate transport in via proton symport (periplasm) (LALADGLUtpp)
   L-alanine-D-glutamate [periplasm] + H+ [periplasm] => L-alanine-D-glutamate [cytosol] + H+ [cytosol]
   Genes: k141_118_44 or k141_169_122 or k141_63_36 or k141_93_24
   Rhea 35123, 35124; MetaNetX MNXR101004

184. L-alanyl-L-glutamate transport in via proton symport (periplasm) (LALALGLUtpp)
   L-alanine-L-glutamate [periplasm] + H+ [periplasm] => L-alanine-L-glutamate [cytosol] + H+ [cytosol]
   Genes: k141_118_44 or k141_169_122 or k141_63_36 or k141_93_24
   Rhea 35131, 35132; MetaNetX MNXR101006

185. Lipoate transport via proton symport (periplasm) (LIPOt2pp)
   H+ [periplasm] + Lipoate [periplasm] => H+ [cytosol] + Lipoate [cytosol]
   MetaNetX MNXR101091

186. L-Lyxose transport via proton symport (periplasm) (LYXt2pp)
   H+ [periplasm] + L-Lyxose [periplasm] => H+ [cytosol] + L-Lyxose [cytosol]
   Genes: k141_167_36
   MetaNetX MNXR101271

187. L-lactate reversible transport via proton symport (periplasm) (L_LACt2rpp)
   H+ [periplasm] + L-Lactate [periplasm] => H+ [cytosol] + L-Lactate [cytosol]
   Genes: k141_137_37 or k141_39_58
   Rhea 29415, 29416; MetaNetX MNXR101277

188. D-Malate transport via proton symport (2 H) (periplasm) (MALDt2_2pp)
   2 H+ [periplasm] + D-Malate [periplasm] => 2 H+ [cytosol] + D-Malate [cytosol]
   Genes: k141_33_8
   Rhea 28715, 28716; MetaNetX MNXR101340

189. Maltohexaose transport via ABC system (periplasm) (MALTHXabcpp)
   ATP [cytosol] + H2O [cytosol] + Maltohexaose [periplasm] => ADP [cytosol] + H+ [cytosol] + Maltohexaose [cytosol] + Phosphate [cytosol]
   Genes: k141_169_27 and k141_169_28 and k141_169_29 and k141_169_30
   MetaNetX MNXR101353

190. Maltopentaose transport via ABC system (periplasm) (MALTPTabcpp)
   ATP [cytosol] + H2O [cytosol] + Maltopentaose [periplasm] => ADP [cytosol] + H+ [cytosol] + Maltopentaose [cytosol] + Phosphate [cytosol]
   Genes: k141_169_27 and k141_169_28 and k141_169_29 and k141_169_30
   MetaNetX MNXR101355

191. Maltotriose transport via ABC system (periplasm) (MALTTRabcpp), EC 3.6.3
   ATP [cytosol] + H2O [cytosol] + Maltotriose [periplasm] => ADP [cytosol] + H+ [cytosol] + Maltotriose [cytosol] + Phosphate [cytosol]
   Genes: k141_169_27 and k141_169_28 and k141_169_29 and k141_169_30
   MetaNetX MNXR101358

192. Maltotetraose transport via ABC system (periplasm) (MALTTTRabcpp), EC 3.6.3
   ATP [cytosol] + H2O [cytosol] + Maltotetraose [periplasm] => ADP [cytosol] + H+ [cytosol] + Maltotetraose [cytosol] + Phosphate [cytosol]
   Genes: k141_169_27 and k141_169_28 and k141_169_29 and k141_169_30
   MetaNetX MNXR101360

193. Maltose transport via ABC system (periplasm) (MALTabcpp), EC 3.6.3.19
   ATP [cytosol] + H2O [cytosol] + Maltose [periplasm] => ADP [cytosol] + H+ [cytosol] + Maltose [cytosol] + Phosphate [cytosol]
   Genes: k141_169_27 and k141_169_28 and k141_169_29 and k141_169_30
   Rhea 22132, 22133; MetaNetX MNXR101362

194. Malate transport via proton symport (2 H) (periplasm) (MALt2_2pp)
   2 H+ [periplasm] + L-Malate [periplasm] => 2 H+ [cytosol] + L-Malate [cytosol]
   Genes: k141_33_8
   Rhea 29339, 29340; MetaNetX MNXR101370

195. Malate transport via proton symport (3 H) (periplasm) (MALt2_3pp)
   3 H+ [periplasm] + L-Malate [periplasm] => 3 H+ [cytosol] + L-Malate [cytosol]
   Genes: k141_169_114 or k141_169_129
   MetaNetX MNXR101371

196. Mannose-6-phosphate transport via phosphate antiport (periplasm) (MAN6Pt6_2pp)
   D-Mannose 6-phosphate [periplasm] + 2 Phosphate [cytosol] => D-Mannose 6-phosphate [cytosol] + 2 Phosphate [periplasm]
   Genes: k141_82_1
   MetaNetX MNXR101384

197. Methanol reversible transport via diffusion (periplasm) (MEOHtrpp)
   Methanol [periplasm] <=> Methanol [cytosol]
   Genes: none (spontaneous)
   Rhea 34871, 34872; MetaNetX MNXR101464

198. D-methionine transport via ABC system (periplasm) (METDabcpp)
   ATP [cytosol] + H2O [cytosol] + D-Methionine [periplasm] => ADP [cytosol] + H+ [cytosol] + D-Methionine [cytosol] + Phosphate [cytosol]
   Genes: (k141_168_361 and k141_168_362) or (k141_168_360 and k141_168_361 and k141_168_362)
   Rhea 29767, 29768; MetaNetX MNXR101472

199. 1-O-methyl-Beta-D-glucuronate transport via proton symport (periplasm) (METGLCURt2pp)
   H+ [periplasm] + 1-O-methyl-Beta-D-glucuronate [periplasm] => H+ [cytosol] + 1-O-methyl-Beta-D-glucuronate [cytosol]
   Genes: k141_93_5

200. L-methionine S-oxide transport via ABC system (periplasm) (METSOX1abcpp)
   ATP [cytosol] + H2O [cytosol] + L-Methionine Sulfoxide [periplasm] => ADP [cytosol] + H+ [cytosol] + L-Methionine Sulfoxide [cytosol] + Phosphate [cytosol]
   MetaNetX MNXR101482

201. L-methionine R-oxide transport via ABC system (periplasm) (METSOX2abcpp)
   ATP [cytosol] + H2O [cytosol] + L-methionine-R-sulfoxide [periplasm] => ADP [cytosol] + H+ [cytosol] + L-methionine-R-sulfoxide [cytosol] + Phosphate [cytosol]
   MetaNetX MNXR138592

202. Magnesium transport in via proton symport (periplasm) (MGt2pp)
   H+ [periplasm] + Magnesium [periplasm] => H+ [cytosol] + Magnesium [cytosol]
   Genes: k141_184_33
   MetaNetX MNXR101553

203. S-methylmethionine permease (periplasm) (MMETt2pp)
   H+ [periplasm] + S-Methyl-L-methionine [periplasm] => H+ [cytosol] + S-Methyl-L-methionine [cytosol]
   Genes: k141_96_95
   MetaNetX MNXR101658

204. Methanesulfonate transport via ABC system (periplasm) (MSO3abcpp)
   ATP [cytosol] + H2O [cytosol] + Methanesulfonate [periplasm] => ADP [cytosol] + H+ [cytosol] + Methanesulfonate [cytosol] + Phosphate [cytosol]
   Genes: k141_161_124 or k141_203_125 or (k141_161_124 and k141_161_127) or (k141_203_124 and k141_203_125) or (k141_161_124 and k141_161_126 and k141_161_127) or (k141_203_124 and k141_203_125 and k141_203_126)
   MetaNetX MNXR101741

205. Passive diffusion (M_XYLtpp)
   M-Xylene [periplasm] <=> M-Xylene [cytosol]
   MetaNetX MNXR101794

206. Nicotinic acid transport via proton symport  periplasm (NACt1pp)
   H+ [periplasm] + Nicotinate [periplasm] => H+ [cytosol] + Nicotinate [cytosol]
   Genes: k141_168_108
   MetaNetX MNXR101858

207. Ammonia transport out via proton antiport (NH4t3pp)
   H+ [periplasm] + Ammonium [cytosol] => H+ [cytosol] + Ammonium [periplasm]
   Genes: k141_142_51

208. NMN permease (periplasm) (NMNPtpp)
   NMN [periplasm] => NMN [cytosol]
   Genes: k141_40_55
   Rhea 28482, 28483; MetaNetX MNXR101972

209. Nitrate transport via ABC system (periplasm) (NO3abcpp), EC 3.6.3.26
   ATP [cytosol] + H2O [cytosol] + Nitrate [periplasm] => ADP [cytosol] + H+ [cytosol] + Nitrate [cytosol] + Phosphate [cytosol]
   Genes: k141_161_127 or (k141_161_126 and k141_203_125) or (k141_203_124 and k141_203_125)
   Rhea 13181, 13182; MetaNetX MNXR101991

210. Nitrate transport in via proton symport (periplasm) (NO3t2pp)
   H+ [periplasm] + Nitrate [periplasm] => H+ [cytosol] + Nitrate [cytosol]
   Genes: k141_32_28
   MetaNetX MNXR101993

211. Oxaloacetate transport via proton symport 2 H  periplasm (OAAt2_2pp)
   2 H+ [periplasm] + Oxaloacetate [periplasm] => 2 H+ [cytosol] + Oxaloacetate [cytosol]
   Genes: k141_33_8
   MetaNetX MNXR102101

212. Orotate transport via proton symport (2 H) (periplasm) (OROTt2_2pp)
   2 H+ [periplasm] + Orotate [periplasm] => 2 H+ [cytosol] + Orotate [cytosol]
   Genes: k141_33_8
   Rhea 29347, 29348; MetaNetX MNXR102229

213. Phosphatidate transport via ABC system (n-C12:0, periplasm) (PA120abcpp)
   ATP [cytosol] + H2O [cytosol] + 1,2-didodecanoyl-sn-glycerol 3-phosphate [cytosol] => ADP [cytosol] + H+ [cytosol] + 1,2-didodecanoyl-sn-glycerol 3-phosphate [periplasm] + Phosphate [cytosol]
   Genes: k141_209_116
   MetaNetX MNXR102304

214. Phosphatidate transport via ABC system (n-C14:0, periplasm) (PA140abcpp)
   ATP [cytosol] + H2O [cytosol] + 1,2-ditetradecanoyl-sn-glycerol 3-phosphate [cytosol] => ADP [cytosol] + H+ [cytosol] + 1,2-ditetradecanoyl-sn-glycerol 3-phosphate [periplasm] + Phosphate [cytosol]
   Genes: k141_209_116
   MetaNetX MNXR102305

215. Phosphatidate transport via ABC system (n-C14:1, periplasm) (PA141abcpp)
   ATP [cytosol] + H2O [cytosol] + 1,2-ditetradec-7-enoyl-sn-glycerol 3-phosphate [cytosol] => ADP [cytosol] + H+ [cytosol] + 1,2-ditetradec-7-enoyl-sn-glycerol 3-phosphate [periplasm] + Phosphate [cytosol]
   Genes: k141_209_116
   MetaNetX MNXR102306

216. Phosphatidate transport via ABC system (n-C16:0, periplasm) (PA160abcpp)
   ATP [cytosol] + H2O [cytosol] + 1,2-dihexadecanoyl-sn-glycerol 3-phosphate [cytosol] => ADP [cytosol] + H+ [cytosol] + 1,2-dihexadecanoyl-sn-glycerol 3-phosphate [periplasm] + Phosphate [cytosol]
   Genes: k141_209_116
   MetaNetX MNXR102307

217. Phosphatidate transport via ABC system (n-C16:1, periplasm) (PA161abcpp)
   ATP [cytosol] + H2O [cytosol] + 1,2-dihexadec-9-enoyl-sn-glycerol 3-phosphate [cytosol] => ADP [cytosol] + H+ [cytosol] + 1,2-dihexadec-9-enoyl-sn-glycerol 3-phosphate [periplasm] + Phosphate [cytosol]
   Genes: k141_209_116
   MetaNetX MNXR102308

218. Phosphatidate transport via ABC system (n-C18:0, periplasm) (PA180abcpp)
   ATP [cytosol] + H2O [cytosol] + 1,2-dioctadecanoyl-sn-glycerol 3-phosphate [cytosol] => ADP [cytosol] + H+ [cytosol] + 1,2-dioctadecanoyl-sn-glycerol 3-phosphate [periplasm] + Phosphate [cytosol]
   Genes: k141_209_116
   MetaNetX MNXR102309

219. Phosphatidate transport via ABC system (n-C18:1, periplasm) (PA181abcpp)
   ATP [cytosol] + H2O [cytosol] + 1,2-dioctadec-11-enoyl-sn-glycerol 3-phosphate [cytosol] => ADP [cytosol] + H+ [cytosol] + 1,2-dioctadec-11-enoyl-sn-glycerol 3-phosphate [periplasm] + Phosphate [cytosol]
   Genes: k141_209_116
   MetaNetX MNXR102310

220. Phenylacetic acid transport via sodium symport MSF (PACt3)
   Sodium [periplasm] + Phenylacetic acid [periplasm] <=> Sodium [cytosol] + Phenylacetic acid [cytosol]
   Genes: k141_169_62
   MetaNetX MNXR102322

221. Phosphatidylethanolamine transport via ABC system (n-C12:0, periplasm) (PE120abcpp)
   ATP [cytosol] + H2O [cytosol] + Phosphatidylethanolamine (didodecanoyl, n-C12:0) [cytosol] => ADP [cytosol] + H+ [cytosol] + Phosphatidylethanolamine (didodecanoyl, n-C12:0) [periplasm] + Phosphate [cytosol]
   Genes: k141_209_116
   MetaNetX MNXR102441

222. Phosphatidylethanolamine transport via ABC system (n-C14:0, periplasm) (PE140abcpp)
   ATP [cytosol] + H2O [cytosol] + Phosphatidylethanolamine (ditetradecanoyl, n-C14:0) [cytosol] => ADP [cytosol] + H+ [cytosol] + Phosphatidylethanolamine (ditetradecanoyl, n-C14:0) [periplasm] + Phosphate [cytosol]
   Genes: k141_209_116
   MetaNetX MNXR102442

223. Phosphatidylethanolamine transport via ABC system (n-C14:1, periplasm) (PE141abcpp)
   ATP [cytosol] + H2O [cytosol] + Phosphatidylethanolamine (ditetradec-7-enoyl, n-C14:1) [cytosol] => ADP [cytosol] + H+ [cytosol] + Phosphatidylethanolamine (ditetradec-7-enoyl, n-C14:1) [periplasm] + Phosphate [cytosol]
   Genes: k141_209_116
   MetaNetX MNXR102443

224. Phosphatidylethanolamine transport via ABC system (n-C16:0, periplasm) (PE160abcpp)
   ATP [cytosol] + H2O [cytosol] + Phosphatidylethanolamine (dihexadecanoyl, n-C16:0) [cytosol] => ADP [cytosol] + H+ [cytosol] + Phosphatidylethanolamine (dihexadecanoyl, n-C16:0) [periplasm] + Phosphate [cytosol]
   Genes: k141_209_116
   MetaNetX MNXR102444

225. Phosphatidylethanolamine transport via ABC system (n-C16:1, periplasm) (PE161abcpp)
   ATP [cytosol] + H2O [cytosol] + Phosphatidylethanolamine (dihexadec-9enoyl, n-C16:1) [cytosol] => ADP [cytosol] + H+ [cytosol] + Phosphatidylethanolamine (dihexadec-9enoyl, n-C16:1) [periplasm] + Phosphate [cytosol]
   Genes: k141_209_116
   MetaNetX MNXR102445

226. Phosphatidylethanolamine transport via ABC system (n-C18:0, periplasm) (PE180abcpp)
   ATP [cytosol] + H2O [cytosol] + Phosphatidylethanolamine (dioctadecanoyl, n-C18:0) [cytosol] => ADP [cytosol] + H+ [cytosol] + Phosphatidylethanolamine (dioctadecanoyl, n-C18:0) [periplasm] + Phosphate [cytosol]
   Genes: k141_209_116
   MetaNetX MNXR102450

227. Phosphatidylethanolamine transport via ABC system (n-C18:1, periplasm) (PE181abcpp)
   ATP [cytosol] + H2O [cytosol] + Phosphatidylethanolamine (dioctadec-11-enoyl, n-C18:1) [cytosol] => ADP [cytosol] + H+ [cytosol] + Phosphatidylethanolamine (dioctadec-11-enoyl, n-C18:1) [periplasm] + Phosphate [cytosol]
   Genes: k141_209_116
   MetaNetX MNXR102459

228. Phosphoenolpyruvate phosphate antiporter periplasm (PEPt6pp)
   Phosphoenolpyruvate [periplasm] + Phosphate [cytosol] => Phosphoenolpyruvate [cytosol] + Phosphate [periplasm]
   Genes: k141_96_9
   MetaNetX MNXR102490

229. N-Acetyl-D-glucosamine transport via PEP:Pyr PTS  (periplasm) (ACGAptspp)
   N-Acetyl-D-glucosamine [periplasm] + Phosphoenolpyruvate [cytosol] => N-Acetyl-D-glucosamine 6-phosphate [cytosol] + Pyruvate [cytosol]
   Genes: (k141_118_66 and k141_146_84) or (k141_102_6 and k141_146_82 and k141_146_84) or (k141_118_66 and k141_146_83 and k141_146_84) or (k141_102_6 and k141_146_82 and k141_146_83 and k141_146_84)
   MetaNetX MNXR95253

230. N-acetyl-D-mannosamine transport via PTS  (periplasm) (ACMANAptspp)
   N-Acetyl-D-mannosamine [periplasm] + Phosphoenolpyruvate [cytosol] => N-Acetyl-D-mannosamine 6-phosphate [cytosol] + Pyruvate [cytosol]
   Genes: (k141_146_84 and k141_93_206 and k141_93_207 and k141_93_208) or (k141_146_83 and k141_146_84 and k141_93_206 and k141_93_207 and k141_93_208)
   MetaNetX MNXR95275

231. N-acetylmuramate transport via PEP:Pyr PTS (periplasm) (ACMUMptspp)
   N-Acetylmuramate [periplasm] + Phosphoenolpyruvate [cytosol] => N-acetylmuramate 6-phosphate [cytosol] + Pyruvate [cytosol]
   Genes: (k141_146_82 and k141_146_83 and k141_146_84) or (k141_146_71 and k141_146_82 and k141_146_83 and k141_146_84)
   MetaNetX MNXR95278

232. Arbutin transport via PEP:Pyr PTS (periplasm) (ARBTptspp)
   Arbutin [periplasm] + Phosphoenolpyruvate [cytosol] => Arbutin 6-phosphate [cytosol] + Pyruvate [cytosol]
   Genes: (k141_145_284 and k141_146_83 and k141_146_84) or (k141_145_285 and k141_146_83 and k141_146_84)
   Rhea 34943, 34944; MetaNetX MNXR95932

233. L-ascorbate transport via PEP:Pyr PTS (periplasm) (ASCBptspp)
   L-Ascorbate [periplasm] + Phosphoenolpyruvate [cytosol] => L-ascorbate-6-phosphate [cytosol] + Pyruvate [cytosol]
   Genes: (k141_146_83 and k141_146_84 and k141_169_182 and k141_169_183) or (k141_146_83 and k141_146_84 and k141_169_181 and k141_169_182 and k141_169_183)
   MetaNetX MNXR138069

234. Cellobiose transport via PEPPyr PTS (CELBpts)
   Cellobiose [extracellular space] + Phosphoenolpyruvate [cytosol] => 6-Phospho-beta-D-glucosyl-(1,4)-D-glucose [cytosol] + Pyruvate [cytosol]
   Genes: k141_146_83 or (k141_146_83 and k141_93_126) or (k141_145_285 and k141_146_83 and k141_146_84) or (k141_146_83 and k141_93_125 and k141_93_127) or (k141_146_83 and k141_93_126 and k141_93_127) or (k141_146_83 and k141_93_125 and k141_93_126 and k141_93_127) or (k141_146_83 and k141_146_84 and k141_93_125 and k141_93_126 and k141_93_127)
   MetaNetX MNXR96586

235. Chitobiose transport via PEP:Pyr PTS (periplasm) (CHTBSptspp)
   N,N'-diacetylchitobiose [periplasm] + Phosphoenolpyruvate [cytosol] => Diacetylchitobiose-6-phosphate [cytosol] + Pyruvate [cytosol]
   Genes: k141_146_83 or (k141_146_83 and k141_146_84 and k141_93_125 and k141_93_126 and k141_93_127)
   MetaNetX MNXR138170

236. Fructose transport via PEP:Pyr PTS (f6p generating) (periplasm) (FRUpts2pp)
   D-Fructose [periplasm] + Phosphoenolpyruvate [cytosol] => D-Fructose 6-phosphate [cytosol] + Pyruvate [cytosol]
   Genes: (k141_146_84 and k141_93_206 and k141_93_207 and k141_93_208) or (k141_146_83 and k141_146_84 and k141_93_206 and k141_93_207 and k141_93_208)
   MetaNetX MNXR99662

237. D-fructose transport via PEP:Pyr PTS (periplasm) (FRUptspp)
   D-Fructose [periplasm] + Phosphoenolpyruvate [cytosol] => D-Fructose 1-phosphate [cytosol] + Pyruvate [cytosol]
   Genes: (k141_146_83 and k141_96_84) or (k141_146_84 and k141_96_82 and k141_96_84) or (k141_146_83 and k141_146_84 and k141_96_82 and k141_96_84)
   MetaNetX MNXR99661

238. Galactitol transport via PEP:Pyr PTS (periplasm) (GALTptspp)
   Galactitol [periplasm] + Phosphoenolpyruvate [cytosol] => Galactitol 1-phosphate [cytosol] + Pyruvate [cytosol]
   Genes: (k141_146_83 and k141_146_84 and k141_96_159 and k141_96_160) or (k141_146_83 and k141_146_84 and k141_96_159 and k141_96_160 and k141_96_161)
   MetaNetX MNXR100018

239. D-glucosamine transport via PEP:Pyr PTS (periplasm) (GAMptspp)
   D-Glucosamine [periplasm] + Phosphoenolpyruvate [cytosol] => D-Glucosamine 6-phosphate [cytosol] + Pyruvate [cytosol]
   Genes: (k141_146_84 and k141_93_206 and k141_93_207 and k141_93_208) or (k141_146_83 and k141_146_84 and k141_93_206 and k141_93_207 and k141_93_208)
   MetaNetX MNXR100034

240. D-glucose transport via PEP:Pyr PTS (periplasm) (GLCptspp)
   D-Glucose [periplasm] + Phosphoenolpyruvate [cytosol] => D-Glucose 6-phosphate [cytosol] + Pyruvate [cytosol]
   Genes: (k141_146_82 and k141_146_84) or (k141_102_6 and k141_146_82 and k141_146_84) or (k141_146_82 and k141_146_83 and k141_146_84) or (k141_102_6 and k141_146_82 and k141_146_83 and k141_146_84) or (k141_146_82 and k141_146_83 and k141_146_84 and k141_93_10) or (k141_146_84 and k141_93_206 and k141_93_207 and k141_93_208) or (k141_146_83 and k141_146_84 and k141_93_206 and k141_93_207 and k141_93_208)
   MetaNetX MNXR100237

241. Maltose transport via PEP:Pyr PTS (periplasm) (MALTptspp)
   Maltose [periplasm] + Phosphoenolpyruvate [cytosol] => Maltose 6'-phosphate [cytosol] + Pyruvate [cytosol]
   Genes: (k141_146_82 and k141_146_84) or (k141_146_82 and k141_146_83 and k141_146_84) or (k141_146_82 and k141_146_83 and k141_146_84 and k141_93_10)
   MetaNetX MNXR101363

242. 2-O-alpha-mannosyl-D-glycerate transport via PEP:Pyr PTS (periplasm) (MANGLYCptspp)
   2(alpha-D-Mannosyl)-D-glycerate [periplasm] + Phosphoenolpyruvate [cytosol] => 2(alpha-D-Mannosyl-6-phosphate)-D-glycerate [cytosol] + Pyruvate [cytosol]
   Genes: k141_146_83 and k141_146_84 and k141_96_84
   MetaNetX MNXR101394

243. D-mannose transport via PEP:Pyr PTS (periplasm) (MANptspp)
   D-Mannose [periplasm] + Phosphoenolpyruvate [cytosol] => D-Mannose 6-phosphate [cytosol] + Pyruvate [cytosol]
   Genes: (k141_146_84 and k141_93_206 and k141_93_207 and k141_93_208) or (k141_146_83 and k141_146_84 and k141_93_206 and k141_93_207 and k141_93_208)
   MetaNetX MNXR101401

244. Mannitol transport via PEP:Pyr PTS (periplasm) (MNLptspp)
   D-Mannitol [periplasm] + Phosphoenolpyruvate [cytosol] => D-Mannitol 1-phosphate [cytosol] + Pyruvate [cytosol]
   Genes: (k141_146_84 and k141_39_51) or (k141_146_83 and k141_146_84 and k141_39_51) or (k141_145_45 and k141_145_46 and k141_146_83 and k141_146_84) or (k141_145_296 and k141_145_297 and k141_145_298 and k141_146_83 and k141_146_84)
   MetaNetX MNXR101677

245. D-sorbitol transport via PEP:Pyr PTS (periplasm) (SBTptspp)
   Phosphoenolpyruvate [cytosol] + D-Sorbitol [periplasm] => Pyruvate [cytosol] + D-Sorbitol 6-phosphate [cytosol]
   Genes: k141_145_296 and k141_145_297 and k141_145_298 and k141_146_83 and k141_146_84
   MetaNetX MNXR104290

246. Sucrose transport via PEP:Pyr  (periplasm) (SUCptspp)
   Phosphoenolpyruvate [cytosol] + Sucrose [periplasm] => Pyruvate [cytosol] + Sucrose 6-phosphate [cytosol]
   Genes: k141_191_33 or (k141_146_82 and k141_146_83 and k141_146_84) or (k141_146_71 and k141_146_82 and k141_146_83 and k141_146_84)
   MetaNetX MNXR104643

247. D Tagatose transport via PEPPyr PTS periplasm (TAGptspp)
   Phosphoenolpyruvate [cytosol] + D-Tagatose [periplasm] => Pyruvate [cytosol] + D-Tagatose-1-phosphate [cytosol]
   Genes: k141_146_83 and k141_96_82 and k141_96_84
   MetaNetX MNXR104711

248. Trehalose transport via PEP:Pyr PTS (periplasm) (TREptspp), EC 2.7.1.69
   Phosphoenolpyruvate [cytosol] + Trehalose [periplasm] => Pyruvate [cytosol] + Alpha,alpha'-Trehalose 6-phosphate [cytosol]
   Genes: k141_82_19 or (k141_146_82 and k141_146_83 and k141_146_84) or (k141_146_82 and k141_146_84 and k141_191_33) or (k141_146_82 and k141_146_83 and k141_146_84 and k141_191_33)
   MetaNetX MNXR104931

249. Phosphatidylglycerol transport via ABC system (n-C12:0, periplasm) (PG120abcpp)
   ATP [cytosol] + H2O [cytosol] + Phosphatidylglycerol (didodecanoyl, n-C12:0) [cytosol] => ADP [cytosol] + H+ [cytosol] + Phosphatidylglycerol (didodecanoyl, n-C12:0) [periplasm] + Phosphate [cytosol]
   Genes: k141_209_116
   MetaNetX MNXR102516

250. Phosphatidylglycerol transport via ABC system (n-C14:0, periplasm) (PG140abcpp)
   ATP [cytosol] + H2O [cytosol] + Phosphatidylglycerol (ditetradecanoyl, n-C14:0) [cytosol] => ADP [cytosol] + H+ [cytosol] + Phosphatidylglycerol (ditetradecanoyl, n-C14:0) [periplasm] + Phosphate [cytosol]
   Genes: k141_209_116
   MetaNetX MNXR102517

251. Phosphatidylglycerol transport via ABC system (n-C14:1, periplasm) (PG141abcpp)
   ATP [cytosol] + H2O [cytosol] + Phosphatidylglycerol (ditetradec-7-enoyl, n-C14:1) [cytosol] => ADP [cytosol] + H+ [cytosol] + Phosphatidylglycerol (ditetradec-7-enoyl, n-C14:1) [periplasm] + Phosphate [cytosol]
   Genes: k141_209_116
   MetaNetX MNXR102518

252. Phosphatidylglycerol transport via ABC system (n-C16:0, periplasm) (PG160abcpp)
   ATP [cytosol] + H2O [cytosol] + Phosphatidylglycerol (dihexadecanoyl, n-C16:0) [cytosol] => ADP [cytosol] + H+ [cytosol] + Phosphatidylglycerol (dihexadecanoyl, n-C16:0) [periplasm] + Phosphate [cytosol]
   Genes: k141_209_116
   MetaNetX MNXR102519

253. Phosphatidylglycerol transport via ABC system (n-C16:1, periplasm) (PG161abcpp)
   ATP [cytosol] + H2O [cytosol] + Phosphatidylglycerol (dihexadec-9-enoyl, n-C16:1) [cytosol] => ADP [cytosol] + H+ [cytosol] + Phosphatidylglycerol (dihexadec-9-enoyl, n-C16:1) [periplasm] + Phosphate [cytosol]
   Genes: k141_209_116
   MetaNetX MNXR102520

254. Phosphatidylglycerol transport via ABC system (n-C18:0, periplasm) (PG180abcpp)
   ATP [cytosol] + H2O [cytosol] + Phosphatidylglycerol (dioctadecanoyl, n-C18:0) [cytosol] => ADP [cytosol] + H+ [cytosol] + Phosphatidylglycerol (dioctadecanoyl, n-C18:0) [periplasm] + Phosphate [cytosol]
   Genes: k141_209_116
   MetaNetX MNXR102521

255. Phosphatidylglycerol transport via ABC system (n-C18:1, periplasm) (PG181abcpp)
   ATP [cytosol] + H2O [cytosol] + Phosphatidylglycerol (dioctadec-11-enoyl, n-C18:1) [cytosol] => ADP [cytosol] + H+ [cytosol] + Phosphatidylglycerol (dioctadec-11-enoyl, n-C18:1) [periplasm] + Phosphate [cytosol]
   Genes: k141_209_116
   MetaNetX MNXR102524

256. Phosphatidylglycerophosphate transport via ABC system (n-C12:0, periplasm) (PGP120abcpp)
   ATP [cytosol] + H2O [cytosol] + Phosphatidylglycerophosphate (didodecanoyl, n-C12:0) [cytosol] => ADP [cytosol] + H+ [cytosol] + Phosphatidylglycerophosphate (didodecanoyl, n-C12:0) [periplasm] + Phosphate [cytosol]
   Genes: k141_209_116
   MetaNetX MNXR102550

257. Phosphatidylglycerophosphate transport via ABC system (n-C14:0, periplasm) (PGP140abcpp)
   ATP [cytosol] + H2O [cytosol] + Phosphatidylglycerophosphate (ditetradecanoyl, n-C14:0) [cytosol] => ADP [cytosol] + H+ [cytosol] + Phosphatidylglycerophosphate (ditetradecanoyl, n-C14:0) [periplasm] + Phosphate [cytosol]
   Genes: k141_209_116
   MetaNetX MNXR102551

258. Phosphatidylglycerophosphate transport via ABC system (n-C14:1, periplasm) (PGP141abcpp)
   ATP [cytosol] + H2O [cytosol] + Phosphatidylglycerophosphate (ditetradec-7-enoyl, n-C14:1) [cytosol] => ADP [cytosol] + H+ [cytosol] + Phosphatidylglycerophosphate (ditetradec-7-enoyl, n-C14:1) [periplasm] + Phosphate [cytosol]
   Genes: k141_209_116
   MetaNetX MNXR102552

259. Phosphatidylglycerophosphate transport via ABC system (n-C16:0, periplasm) (PGP160abcpp)
   ATP [cytosol] + H2O [cytosol] + Phosphatidylglycerophosphate (dihexadecanoyl, n-C16:0) [cytosol] => ADP [cytosol] + H+ [cytosol] + Phosphatidylglycerophosphate (dihexadecanoyl, n-C16:0) [periplasm] + Phosphate [cytosol]
   Genes: k141_209_116
   MetaNetX MNXR102553

260. Phosphatidylglycerophosphate transport via ABC system (n-C16:1, periplasm) (PGP161abcpp)
   ATP [cytosol] + H2O [cytosol] + Phosphatidylglycerophosphate (dihexadec-9-enoyl, n-C16:1) [cytosol] => ADP [cytosol] + H+ [cytosol] + Phosphatidylglycerophosphate (dihexadec-9-enoyl, n-C16:1) [periplasm] + Phosphate [cytosol]
   Genes: k141_209_116
   MetaNetX MNXR102554

261. Phosphatidylglycerophosphate transport via ABC system (n-C18:0, periplasm) (PGP180abcpp)
   ATP [cytosol] + H2O [cytosol] + Phosphatidylglycerophosphate (dioctadecanoyl, n-C18:0) [cytosol] => ADP [cytosol] + H+ [cytosol] + Phosphatidylglycerophosphate (dioctadecanoyl, n-C18:0) [periplasm] + Phosphate [cytosol]
   Genes: k141_209_116
   MetaNetX MNXR102555

262. Phosphatidylglycerophosphate transport via ABC system (n-C18:1, periplasm) (PGP181abcpp)
   ATP [cytosol] + H2O [cytosol] + Phosphatidylglycerophosphate (dioctadec-11-enoyl, n-C18:1) [cytosol] => ADP [cytosol] + H+ [cytosol] + Phosphatidylglycerophosphate (dioctadec-11-enoyl, n-C18:1) [periplasm] + Phosphate [cytosol]
   Genes: k141_209_116
   MetaNetX MNXR102558

263. Phosphate transport in via three Na+ symporter (periplasm) (PIt7ipp)
   3 Sodium [periplasm] + Phosphate [periplasm] => 3 Sodium [cytosol] + Phosphate [cytosol]
   Genes: k141_169_9
   MetaNetX MNXR102874